A KEGG organism pathway
Organism: Agrobacterium larrymoorei (Prokaryotes > Bacteria > Alphaproteobacteria > Agrobacterium)
The steps and any description are KEGG's general ones. This genome's genes are matched to them by orthology.

Reaction sequence 1:
1) Pyruvate => (S)-2-Acetolactate. (S)-2-Acetolactate + CO2 <=> 2 Pyruvate (R00226, EC 2.2.1.6). Catalysed by acetolactate synthase I/II/III large subunit: CFBP5473_05360, CFBP5473_05885; acetolactate synthase I/III small subunit: ilvN (CFBP5473_05890).
2) (S)-2-Acetolactate <=> 3-Hydroxy-3-methyl-2-oxobutanoic acid (R05071, EC 1.1.1.86). Catalysed by ketol-acid reductoisomerase: ilvC (CFBP5473_05965).
3) 3-Hydroxy-3-methyl-2-oxobutanoic acid => (R)-2,3-Dihydroxy-3-methylbutanoate. (R)-2,3-Dihydroxy-3-methylbutanoate + NADP+ <=> 3-Hydroxy-3-methyl-2-oxobutanoic acid + NADPH + H+ (R04440, EC 1.1.1.86). Catalysed by ketol-acid reductoisomerase: ilvC.
  Alternative to steps 2-3: (S)-2-Acetolactate => (R)-2,3-Dihydroxy-3-methylbutanoate. (R)-2,3-Dihydroxy-3-methylbutanoate + NADP+ <=> (S)-2-Acetolactate + NADPH + H+ (R04439, EC 1.1.1.86). Catalysed by ketol-acid reductoisomerase: ilvC.
4) (R)-2,3-Dihydroxy-3-methylbutanoate => 3-Methyl-2-oxobutanoic acid. (R)-2,3-Dihydroxy-3-methylbutanoate <=> 3-Methyl-2-oxobutanoic acid + H2O (R04441, EC 4.2.1.9). Catalysed by dihydroxy-acid dehydratase: ilvD (CFBP5473_06430).
5) 3-Methyl-2-oxobutanoic acid <=> L-Valine. L-Valine + 2-Oxoglutarate <=> 3-Methyl-2-oxobutanoic acid + L-Glutamate (R01214, EC 2.6.1.42). Catalysed by branched-chain amino acid aminotransferase: CFBP5473_11300.
6) New starting compound: 2-Oxobutanoate => (S)-2-Aceto-2-hydroxybutanoate. Pyruvate + 2-Oxobutanoate <=> (S)-2-Aceto-2-hydroxybutanoate + CO2 (R08648, EC 2.2.1.6). Catalysed by acetolactate synthase I/II/III large subunit: CFBP5473_05360, CFBP5473_05885; acetolactate synthase I/III small subunit: ilvN.
7) (S)-2-Aceto-2-hydroxybutanoate <=> (R)-3-Hydroxy-3-methyl-2-oxopentanoate (R05069, EC 1.1.1.86). Catalysed by ketol-acid reductoisomerase: ilvC.
8) (R)-3-Hydroxy-3-methyl-2-oxopentanoate => (R)-2,3-Dihydroxy-3-methylpentanoate. (R)-2,3-Dihydroxy-3-methylpentanoate + NADP+ <=> (R)-3-Hydroxy-3-methyl-2-oxopentanoate + NADPH + H+ (R05068, EC 1.1.1.86). Catalysed by ketol-acid reductoisomerase: ilvC.
9) (R)-2,3-Dihydroxy-3-methylpentanoate => (S)-3-Methyl-2-oxopentanoic acid. (R)-2,3-Dihydroxy-3-methylpentanoate <=> (S)-3-Methyl-2-oxopentanoic acid + H2O (R05070, EC 4.2.1.9). Catalysed by dihydroxy-acid dehydratase: ilvD.
10) (S)-3-Methyl-2-oxopentanoic acid <=> L-Isoleucine. L-Isoleucine + 2-Oxoglutarate <=> (S)-3-Methyl-2-oxopentanoic acid + L-Glutamate (R02199, EC 2.6.1.42). Catalysed by branched-chain amino acid aminotransferase: CFBP5473_11300.

Reaction sequence 2:
1) Oxaloacetate + Acetyl-CoA => Citrate. Citrate + CoA <=> Acetyl-CoA + H2O + Oxaloacetate (R00351, EC 2.3.3.1). Catalysed by citrate synthase: gltA (CFBP5473_08515), CFBP5473_18480, CFBP5473_18485.
2) Citrate => Isocitrate. Citrate <=> cis-Aconitate + H2O (R01325, EC 4.2.1.3). Catalysed by aconitate hydratase: acnA (CFBP5473_01970). Then: Isocitrate <=> cis-Aconitate + H2O (R01900, EC 4.2.1.3). Catalysed by aconitate hydratase: acnA. Alternatively: Citrate <=> Isocitrate (R01324, EC 4.2.1.3). Catalysed by aconitate hydratase: acnA.
3) Isocitrate => 2-Oxoglutarate. Isocitrate + NADP+ <=> Oxalosuccinate + NADPH + H+ (R01899, EC 1.1.1.42). Catalysed by isocitrate dehydrogenase: CFBP5473_06650. Then: Oxalosuccinate <=> 2-Oxoglutarate + CO2 (R00268, EC 1.1.1.42). Catalysed by isocitrate dehydrogenase: CFBP5473_06650. Alternatively: Isocitrate + NADP+ <=> 2-Oxoglutarate + CO2 + NADPH + H+ (R00267, EC 1.1.1.42). Catalysed by isocitrate dehydrogenase: CFBP5473_06650.

Reaction sequence 3:
1) L-Glutamate => N-Acetyl-L-glutamate. Acetyl-CoA + L-Glutamate <=> CoA + N-Acetyl-L-glutamate (R00259, EC 2.3.1.1). Catalysed by glutamate N-acetyltransferase / amino-acid N-acetyltransferase: argJ (CFBP5473_17980).
2) N-Acetyl-L-glutamate => N-Acetyl-L-glutamate 5-phosphate. ATP + N-Acetyl-L-glutamate <=> ADP + N-Acetyl-L-glutamate 5-phosphate (R02649, EC 2.7.2.8). Catalysed by acetylglutamate kinase: argB (CFBP5473_14025).
3) N-Acetyl-L-glutamate 5-phosphate => N-Acetyl-L-glutamate 5-semialdehyde. N-Acetyl-L-glutamate 5-semialdehyde + Orthophosphate + NADP+ <=> N-Acetyl-L-glutamate 5-phosphate + NADPH + H+ (R03443, EC 1.2.1.38). Catalysed by N-acetyl-gamma-glutamyl-phosphate reductase: argC (CFBP5473_09365).
4) N-Acetyl-L-glutamate 5-semialdehyde => N-Acetylornithine. N-Acetylornithine + 2-Oxoglutarate <=> N-Acetyl-L-glutamate 5-semialdehyde + L-Glutamate (R02283, EC 2.6.1.11). Catalysed by acetylornithine/N-succinyldiaminopimelate aminotransferase: CFBP5473_13700.
5) N-Acetylornithine => L-Ornithine. N-Acetylornithine + H2O <=> Acetate + L-Ornithine (R00669, EC 3.5.1.16). Catalysed by acetylornithine deacetylase: CFBP5473_14800. Alternatively: N-Acetylornithine + L-Glutamate <=> L-Ornithine + N-Acetyl-L-glutamate (R02282, EC 2.3.1.35). Catalysed by glutamate N-acetyltransferase / amino-acid N-acetyltransferase: argJ.

Reaction sequence 4:
1) 3-Methyl-2-oxobutanoic acid + Acetyl-CoA => alpha-Isopropylmalate. alpha-Isopropylmalate + CoA <=> Acetyl-CoA + 3-Methyl-2-oxobutanoic acid + H2O (R01213, EC 2.3.3.13). Catalysed by 2-isopropylmalate synthase: leuA (CFBP5473_04600).
2) alpha-Isopropylmalate => (2R,3S)-3-Isopropylmalate. alpha-Isopropylmalate <=> 2-Isopropylmaleate + H2O (R03968, EC 4.2.1.33). Catalysed by 3-isopropylmalate/(R)-2-methylmalate dehydratase large subunit: leuC (CFBP5473_01915); 3-isopropylmalate/(R)-2-methylmalate dehydratase small subunit: leuD (CFBP5473_01650). Then: (2R,3S)-3-Isopropylmalate <=> 2-Isopropylmaleate + H2O (R04001, EC 4.2.1.33). Catalysed by 3-isopropylmalate/(R)-2-methylmalate dehydratase large subunit: leuC; 3-isopropylmalate/(R)-2-methylmalate dehydratase small subunit: leuD.
3) (2R,3S)-3-Isopropylmalate => 4-Methyl-2-oxopentanoate. (2R,3S)-3-Isopropylmalate + NAD+ <=> (2S)-2-Isopropyl-3-oxosuccinate + NADH + H+ (R04426, EC 1.1.1.85). Catalysed by 3-isopropylmalate dehydrogenase: leuB (CFBP5473_01655). Then: 4-Methyl-2-oxopentanoate + CO2 <=> (2S)-2-Isopropyl-3-oxosuccinate (R01652). Non-enzymatic.

Reaction sequence 5 (genes listed for only part of it):
1) L-Aspartate => 4-Phospho-L-aspartate. ATP + L-Aspartate <=> ADP + 4-Phospho-L-aspartate (R00480, EC 2.7.2.4). Catalysed by aspartate kinase: CFBP5473_17915.
2) 4-Phospho-L-aspartate => L-Aspartate 4-semialdehyde. L-Aspartate 4-semialdehyde + Orthophosphate + NADP+ <=> 4-Phospho-L-aspartate + NADPH + H+ (R02291, EC 1.2.1.11). Catalysed by aspartate-semialdehyde dehydrogenase: CFBP5473_19000.
3) L-Aspartate 4-semialdehyde => L-2,4-Diaminobutanoate. L-Glutamate + L-Aspartate 4-semialdehyde <=> 2-Oxoglutarate + L-2,4-Diaminobutanoate (R06977, EC 2.6.1.76). Catalysed by diaminobutyrate-2-oxoglutarate transaminase: CFBP5473_16855.
4) L-2,4-Diaminobutanoate => N(gamma)-Acetyldiaminobutyrate. Reaction R06978. No gene is listed for this step.
5) N(gamma)-Acetyldiaminobutyrate => Ectoine. Reaction R06979. No gene is listed for this step.

Reaction sequence 6 (genes listed for only part of it):
1) Pyruvate => (R)-2-Methylmalate. Reaction R07399. No gene is listed for this step.
2) (R)-2-Methylmalate => 2-Methylmaleate. (R)-2-Methylmalate <=> 2-Methylmaleate + H2O (R03896, EC 4.2.1.35). Catalysed by 3-isopropylmalate/(R)-2-methylmalate dehydratase large subunit: leuC; 3-isopropylmalate/(R)-2-methylmalate dehydratase small subunit: leuD.
3) 2-Methylmaleate => D-erythro-3-Methylmalate. 2-Methylmaleate + H2O <=> D-erythro-3-Methylmalate (R03898, EC 4.2.1.35). Catalysed by 3-isopropylmalate/(R)-2-methylmalate dehydratase large subunit: leuC; 3-isopropylmalate/(R)-2-methylmalate dehydratase small subunit: leuD.
4) D-erythro-3-Methylmalate => 2-Oxobutanoate. 2-Oxobutanoate + CO2 + NADH + H+ <=> D-erythro-3-Methylmalate + NAD+ (R00994, EC 1.1.1.85). Catalysed by 3-isopropylmalate dehydrogenase: leuB.

Further reactions:
  Links 2-Oxoglutarate + L-Phenylalanine and L-Glutamate + Phenylpyruvate. L-Phenylalanine + 2-Oxoglutarate <=> Phenylpyruvate + L-Glutamate (R00694, EC 2.6.1.1). Catalysed by aspartate aminotransferase: CFBP5473_04960, CFBP5473_21675, CFBP5473_23540, CFBP5473_24710.
  Links 2-Oxoglutarate + L-Tyrosine and L-Glutamate + 3-(4-Hydroxyphenyl)pyruvate. L-Tyrosine + 2-Oxoglutarate <=> 3-(4-Hydroxyphenyl)pyruvate + L-Glutamate (R00734, EC 2.6.1.1). Catalysed by aspartate aminotransferase: CFBP5473_04960, CFBP5473_21675, CFBP5473_23540, CFBP5473_24710.
  2-Oxoglutarate => Succinyl-CoA. 2-Oxoglutarate + CoA + NAD+ <=> Succinyl-CoA + CO2 + NADH + H+ (R08549, EC 1.2.1.105). Catalysed by 2-oxoglutarate dehydrogenase E1 component: CFBP5473_02225; dihydrolipoyl dehydrogenase: CFBP5473_02245, lpdA (CFBP5473_07780), lpdA (CFBP5473_18020); 2-oxoglutarate dehydrogenase E2 component (dihydrolipoamide succinyltransferase): odhB (CFBP5473_02230).
  2-Oxoadipate => Glutaryl-CoA. 2-Oxoadipate + CoA + NAD+ <=> Glutaryl-CoA + CO2 + NADH + H+ (R01933, EC 1.2.1.-). Catalysed by dihydrolipoyl dehydrogenase: CFBP5473_02245, lpdA; 2-oxoglutarate dehydrogenase E2 component (dihydrolipoamide succinyltransferase): odhB.
  Pyruvate => Acetyl-CoA. Pyruvate + CoA + NAD+ <=> Acetyl-CoA + CO2 + NADH + H+ (R00209, EC 1.2.1.104). Catalysed by pyruvate dehydrogenase E1 component subunit alpha: pdhA (CFBP5473_07760); pyruvate dehydrogenase E1 component subunit beta: CFBP5473_07765; dihydrolipoyl dehydrogenase: CFBP5473_02245, lpdA; pyruvate dehydrogenase E2 component (dihydrolipoyllysine-residue acetyltransferase): CFBP5473_07770.
  3-Methyl-2-oxobutanoic acid => 2-Methylpropanoyl-CoA. 3-Methyl-2-oxobutanoic acid + CoA + NAD+ <=> 2-Methylpropanoyl-CoA + CO2 + NADH + H+ (R01210, EC 1.2.1.25). Catalysed by 2-oxoisovalerate dehydrogenase E1 component subunit alpha: CFBP5473_18035; 2-oxoisovalerate dehydrogenase E1 component subunit beta: CFBP5473_18030; dihydrolipoyl dehydrogenase: CFBP5473_02245, lpdA; 2-oxoisovalerate dehydrogenase E2 component (dihydrolipoyl transacylase): CFBP5473_18025.
  2-Oxobutanoate <=> (S)-2-Aminobutanoate. (S)-2-Aminobutanoate + 2-Oxoglutarate <=> 2-Oxobutanoate + L-Glutamate (R10991, EC 2.6.1.42). Catalysed by branched-chain amino acid aminotransferase: CFBP5473_11300.
  (S)-3-Methyl-2-oxopentanoic acid => (S)-2-Methylbutanoyl-CoA. (S)-3-Methyl-2-oxopentanoic acid + CoA + NAD+ <=> (S)-2-Methylbutanoyl-CoA + CO2 + NADH + H+ (R03171, EC 1.2.1.25). Catalysed by 2-oxoisovalerate dehydrogenase E1 component subunit alpha: CFBP5473_18035; 2-oxoisovalerate dehydrogenase E1 component subunit beta: CFBP5473_18030; dihydrolipoyl dehydrogenase: CFBP5473_02245, lpdA; 2-oxoisovalerate dehydrogenase E2 component (dihydrolipoyl transacylase): CFBP5473_18025.
  Oxaloacetate <=> L-Aspartate. L-Aspartate + 2-Oxoglutarate <=> Oxaloacetate + L-Glutamate (R00355, EC 2.6.1.1). Catalysed by aspartate aminotransferase: CFBP5473_04960, CFBP5473_21675, CFBP5473_23540, CFBP5473_24710.
  alpha-Isopropylmalate => (2R,3S)-3-Isopropylmalate. (2R,3S)-3-Isopropylmalate <=> alpha-Isopropylmalate (R10170, EC 4.2.1.33). Catalysed by 3-isopropylmalate/(R)-2-methylmalate dehydratase large subunit: leuC; 3-isopropylmalate/(R)-2-methylmalate dehydratase small subunit: leuD.
  (2R,3S)-3-Isopropylmalate => 4-Methyl-2-oxopentanoate. (2R,3S)-3-Isopropylmalate + NAD+ <=> 4-Methyl-2-oxopentanoate + CO2 + NADH + H+ (R10052, EC 1.1.1.85). Catalysed by 3-isopropylmalate dehydrogenase: leuB.
  4-Methyl-2-oxopentanoate <=> L-Leucine. L-Leucine + 2-Oxoglutarate <=> 4-Methyl-2-oxopentanoate + L-Glutamate (R01090, EC 2.6.1.42). Catalysed by branched-chain amino acid aminotransferase: CFBP5473_11300.
  4-Methyl-2-oxopentanoate => 3-Methylbutanoyl-CoA. 4-Methyl-2-oxopentanoate + CoA + NAD+ <=> 3-Methylbutanoyl-CoA + CO2 + NADH + H+ (R01651, EC 1.2.1.25). Catalysed by 2-oxoisovalerate dehydrogenase E1 component subunit alpha: CFBP5473_18035; 2-oxoisovalerate dehydrogenase E1 component subunit beta: CFBP5473_18030; dihydrolipoyl dehydrogenase: CFBP5473_02245, lpdA; 2-oxoisovalerate dehydrogenase E2 component (dihydrolipoyl transacylase): CFBP5473_18025.
  2-(2'-Methylthio)ethylmalic acid <=> 3-(2'-Methylthio)ethylmalic acid (R08620, EC 4.2.1.170). Catalysed by 3-isopropylmalate/(R)-2-methylmalate dehydratase large subunit: leuC.
  Links 2-Oxo-5-methylthiopentanoic acid and Homomethionine. 2-Oxo-5-methylthiopentanoic acid + L-Amino acid <=> Homomethionine + 2-Oxo acid (R08622, EC 2.6.1.-). Catalysed by branched-chain amino acid aminotransferase: CFBP5473_11300.
  2-(3'-Methylthio)propylmalic acid <=> 3-(3'-Methylthio)propylmalic acid (R08624, EC 4.2.1.170). Catalysed by 3-isopropylmalate/(R)-2-methylmalate dehydratase large subunit: leuC.
  Links 2-Oxo-6-methylthiohexanoic acid and Dihomomethionine. 2-Oxo-6-methylthiohexanoic acid + L-Amino acid <=> Dihomomethionine + 2-Oxo acid (R08626, EC 2.6.1.-). Catalysed by branched-chain amino acid aminotransferase: CFBP5473_11300.
  2-(4'-Methylthio)butylmalic acid <=> 3-(4'-Methylthio)butylmalic acid (R08628, EC 4.2.1.170). Catalysed by 3-isopropylmalate/(R)-2-methylmalate dehydratase large subunit: leuC.
  2-(5'-Methylthio)pentylmalic acid <=> 3-(5'-Methylthio)pentylmalic acid (R08634, EC 4.2.1.170). Catalysed by 3-isopropylmalate/(R)-2-methylmalate dehydratase large subunit: leuC.
  2-(6'-Methylthio)hexylmalic acid <=> 3-(6'-Methylthio)hexylmalic acid (R08641, EC 4.2.1.170). Catalysed by 3-isopropylmalate/(R)-2-methylmalate dehydratase large subunit: leuC.
  2-(7'-Methylthio)heptylmalic acid <=> 3-(7'-Methylthio)heptylmalic acid (R08645, EC 4.2.1.170). Catalysed by 3-isopropylmalate/(R)-2-methylmalate dehydratase large subunit: leuC.

This pathway is 2-Oxocarboxylic acid metabolism - Agrobacterium larrymoorei.
KEGG pathway alf01210
Class: Pathway map

Modules complete in this genome:
  Valine/isoleucine biosynthesis, pyruvate => valine / 2-oxobutanoate => isoleucine (M00019)
  Ornithine biosynthesis, glutamate => ornithine (M00028)
  Citrate cycle, first carbon oxidation, oxaloacetate => 2-oxoglutarate (M00010)
  Citrate cycle, second carbon oxidation, 2-oxoglutarate => oxaloacetate (M00011)
  Leucine biosynthesis, 2-oxoisovalerate => 2-oxoisocaproate (M00432)
  Pyruvate oxidation, pyruvate => acetyl-CoA (M00307)
